Burkholderia.gladioli_22_model (LanCong07/maize): Valine, leucine, and isoleucine metabolism
Organism: Burkholderia gladioli
4 reactions and 2 genes.
The model file names no subsystems; reactions are grouped by the subsystem or pathway that their identifiers have in BiGG, VMH, KEGG or MetaCyc, so a group may be only a fragment of its pathway.

1. Isovaleryl CoA synthetase
   3-Methylbutanoic acid + ATP + Coenzyme A → AMP + Isovaleryl-CoA + Diphosphate  (cytosol)

2. L leucine dehydrogenase, EC 1.4.1.9
   H2O + L-Leucine + Nicotinamide adenine dinucleotide ⇌ 4-Methyl-2-oxopentanoate + H+ + Nicotinamide adenine dinucleotide - reduced + Ammonium  (cytosol)

3. MB2CFO
   Flavin adenine dinucleotide oxidized + 2-methylbutanoyl-CoA → Trans-2-Methylbut-2-enoyl-CoA + Flavin adenine dinucleotide reduced + 4 H+  (cytosol)
   Genes: bin1_fa_60

4. L-threonine deaminase, EC 4.3.1.19
   L-Threonine → 2-Oxobutanoate + Ammonium  (cytosol)
   Genes: bin1_fa_29